SRR9274862.asm1 (Gibbons-Lab/2021_microbiome_course_data): Murein Biosynthesis
Organism: an organism or community that the file does not name
5 reactions and 4 genes.
The model file names no subsystems; reactions are grouped by the subsystem or pathway that their identifiers have in BiGG, VMH, KEGG or MetaCyc, so a group may be only a fragment of its pathway.

- H2O + Two linked disacharide pentapeptide and tripeptide murein units (uncrosslinked, middle of chain) → D-Alanine + Two linked disacharide tetrapeptide and tripeptide murein units (uncrosslinked, middle of chain) in the periplasm. Murein D,D-carboxypeptidase (murein5p3p) (periplasm) (EC 3.4.16.4), no gene assigned.
- 2 Undecaprenyl-diphospho-N-acetylmuramoyl-(N-acetylglucosamine)-L-ala-D-glu-meso-2,6-diaminopimeloyl-D-ala-D-ala [cytosol] → 2 H+ [cytosol] + Two linked disacharide pentapeptide murein units (uncrosslinked, middle of chain) [periplasm] + 2 Undecaprenyl diphosphate [cytosol]. Murein polymerizing transglycosylase, encoded by k141_48_13 or k141_48_8 or k141_60_71 or (k141_48_8 and k141_60_71).
- Two linked disacharide pentapeptide murein units (uncrosslinked, middle of chain) → D-Alanine + Two disacharide linked murein units, pentapeptide crosslinked tetrapeptide (A2pm->D-ala) (middle of chain) in the periplasm. Murein crosslinking transpeptidase 1A:(A2pm->D-ala) (periplasm), encoded by k141_24_33 or k141_48_13 or k141_60_71 or (k141_24_33 and k141_48_13).
- H2O + Two disacharide linked murein units, pentapeptide crosslinked tetrapeptide (A2pm->D-ala) (middle of chain) → D-Alanyl-D-alanine + Two disacharide linked murein units, tripeptide crosslinked tetrapeptide (A2pm->D-ala) (middle of chain) in the periplasm. Murein L,D-carboxypeptidase (murein5px4p) (periplasm) (EC 3.4.17.13), no gene assigned.
- Two linked disacharide pentapeptide murein units (uncrosslinked, middle of chain) → D-Alanyl-D-alanine + Two disacharide linked murein units, pentapeptide corsslinked tripeptide (A2pm->A2pm) (middle of chain) in the periplasm. Murein crosslinking transpeptidase 1B:(A2pm->A2pm) (periplasm), encoded by k141_60_71.